# Cardiolipin Biosynthesis CL(22:6(4Z,7Z,10Z,13Z,16Z,19Z)/18:0/22:5(4Z,7Z,10Z,13Z,16Z)/18:2(9Z,12Z)) (SMP0239390)

Organism: Homo sapiens
Category: Metabolite Pathway / Metabolic

## Description
Cardiolipin (CL) is an important component of the inner mitochondrial membrane where it constitutes about 20% of the total lipid composition. It is essential for the optimal function of numerous enzymes that are involved in mitochondrial energy metabolism (Wikipedia). Cardiolipin biosynthesis occurs mainly in the mitochondria, but there also exists an alternative synthesis route for CDP-diacylglycerol that takes place in the endoplasmic reticulum. This second route may supplement this pathway. All membrane-localized enzymes are coloured dark green in the image. First, dihydroxyacetone phosphate (or glycerone phosphate) from glycolysis is used by the cytosolic enzyme glycerol-3-phosphate dehydrogenase [NAD(+)] to synthesize sn-glycerol 3-phosphate. Second, the mitochondrial outer membrane enzyme glycerol-3-phosphate acyltransferase esterifies an acyl-group to the sn-1 position of sn-glycerol 3-phosphate to form 1-acyl-sn-glycerol 3-phosphate (lysophosphatidic acid or LPA). Third, the enzyme 1-acyl-sn-glycerol-3-phosphate acyltransferase converts LPA into phosphatidic acid (PA or 1,2-diacyl-sn-glycerol 3-phosphate) by esterifying an acyl-group to the sn-2 position of the glycerol backbone. PA is then transferred to the inner mitochondrial membrane to continue cardiolipin synthesis. Fourth, magnesium-dependent phosphatidate cytidylyltransferase catalyzes the conversion of PA into CDP-diacylglycerol. Fifth, CDP-diacylglycerol--glycerol-3-phosphate 3-phosphatidyltransferase synthesizes phosphatidylglycerophosphate (PGP). Sixth, phosphatidylglycerophosphatase and protein-tyrosine phosphatase dephosphorylates PGP to form phosphatidylglycerol (PG). Last, cardiolipin synthase catalyzes the synthesis of cardiolipin by transferring a phosphatidyl group from a second CDP-diacylglycerol to PG. It requires a divalent metal cation cofactor.

## Reactions among these elements
1. Dihydroxyacetone phosphate + NADH => Glycerol 3-phosphate + NAD; catalysed by Glycerol-3-phosphate dehydrogenase [NAD(+)], cytoplasmic (GPD1)
2. Docosahexaenoyl-CoA + Glycerol 3-phosphate => Coenzyme A + LysoPA(22:6(4Z,7Z,10Z,13Z,16Z,19Z)/0:0); catalysed by Glycerol-3-phosphate acyltransferase (GPAM)
3. LysoPA(22:6(4Z,7Z,10Z,13Z,16Z,19Z)/0:0) + Stearoyl-CoA => PA(22:6(4Z,7Z,10Z,13Z,16Z,19Z)/18:0) + Coenzyme A; catalysed by 1-Acyl-sn-glycerol-3-phosphate acyltransferase epsilon (AGPAT5)
4. Cytidine triphosphate + PA(22:6(4Z,7Z,10Z,13Z,16Z,19Z)/18:0) => Pyrophosphate + CDP-DG(22:6(4Z,7Z,10Z,13Z,16Z,19Z)/18:0); catalysed by Phosphatidate cytidylyltransferase 2 (CDS2)
5. CDP-DG(22:6(4Z,7Z,10Z,13Z,16Z,19Z)/18:0) + Glycerol 3-phosphate => PGP(22:6(4Z,7Z,10Z,13Z,16Z,19Z)/18:0) + Cytidine monophosphate; catalysed by CDP-diacylglycerol--glycerol-3-phosphate 3-phosphatidyltransferase, mitochondrial (PGS1)

## Proteins
Glycerol-3-phosphate dehydrogenase [NAD(+)], cytoplasmic (GPD1, P21695); 1-Acyl-sn-glycerol-3-phosphate acyltransferase epsilon (AGPAT5, Q9NUQ2); Phosphatidate cytidylyltransferase 2 (CDS2, O95674); CDP-diacylglycerol--glycerol-3-phosphate 3-phosphatidyltransferase, mitochondrial (PGS1, Q32NB8); Phosphatidylglycerophosphatase and protein-tyrosine phosphatase 1 (PTPMT1, Q8WUK0); Cardiolipin synthase (CRLS1, Q9UJA2); Glycerol-3-phosphate acyltransferase

## Genes in the diagram
GPAM

## Metabolites
CDP-DG(22:5(4Z,7Z,10Z,13Z,16Z)/18:2(9Z,12Z)); CDP-DG(22:6(4Z,7Z,10Z,13Z,16Z,19Z)/18:0); Coenzyme A; Cytidine monophosphate; Cytidine triphosphate; Dihydroxyacetone phosphate; Docosahexaenoyl-CoA; Glycerol 3-phosphate; Hydrogen Ion; LysoPA(22:6(4Z,7Z,10Z,13Z,16Z,19Z)/0:0); NAD; NADH; PA(22:6(4Z,7Z,10Z,13Z,16Z,19Z)/18:0); PG(16:0/16:0); PGP(22:6(4Z,7Z,10Z,13Z,16Z,19Z)/18:0); Phosphate; Pyrophosphate; Stearoyl-CoA; Water

## References
PMID 16678169, PMID 21173190, PMID 22409430, PMID 18238778, PMID 16460752, PMID 24549054, PMID 7772607, PMID 14702039, PMID 17974005